One subsystem of 228574.0 (lanl/friendlyNets), a genome-scale metabolic model of Paenibacillus lactis: 9 reactions and 4 genes.
The model file names no subsystems; reactions are grouped by the subsystem or pathway that their identifiers have in BiGG, VMH, KEGG or MetaCyc, so a group may be only a fragment of its pathway.

- Octanoyl-CoA + FAD + H+ <-> (2E)-Octenoyl-CoA + FADH2 in the cytosol. Octanoyl-CoA:oxygen 2-oxidoreductase (EC 1.3.3.6, 1.3.99.-, 1.3.99.13), encoded by SJW72_RS25495 [WP_028407381.1].
- NAD + (S)-3-Hydroxybutyryl-CoA <-> NADH + H+ + Acetoacetyl-CoA in the cytosol. (S)-3-Hydroxybutanoyl-CoA:NAD+ oxidoreductase (EC 1.1.1.211, 1.1.1.35), encoded by SJW72_RS29815 [WP_210094089.1] or SJW72_RS17625 [WP_007129867.1] or SJW72_RS27615 [WP_210094325.1].
- Lauroyl-CoA + FAD + H+ <-> (2E)-Dodecenoyl-CoA + FADH2 in the cytosol. Lauroyl-CoA:(acceptor) 2,3-oxidoreductase (EC 1.3.3.6, 1.3.99.-, 1.3.99.13), encoded by SJW72_RS25495 [WP_028407381.1].
- Decanoyl-CoA + FAD + H+ <-> (2E)-Decenoyl-CoA + FADH2 in the cytosol. Decanoyl-CoA:(acceptor) 2,3-oxidoreductase (EC 1.3.3.6, 1.3.99.-, 1.3.99.13), encoded by SJW72_RS25495 [WP_028407381.1].
- Glutaryl-CoA + FAD + H+ -> Crotonyl-CoA + CO2 + FADH2 in the cytosol. Glutaryl-CoA:(acceptor) 2,3-oxidoreductase (decarboxylating) (EC 1.3.99.7), encoded by SJW72_RS25495 [WP_028407381.1].
- Crotonyl-CoA + FADH2 -> Butyryl-CoA + FAD + H+ in the cytosol. Butanoyl-CoA:oxygen 2-oxidoreductase (EC 1.3.3.6, 1.3.8.1, 1.3.99.-), encoded by SJW72_RS25495 [WP_028407381.1].
- FAD + H+ + Myristoyl-CoA <-> (2E)-Tetradecenoyl-CoA + FADH2 in the cytosol. Tetradecanoyl-CoA:(acceptor) 2,3-oxidoreductase (EC 1.3.3.6, 1.3.99.-, 1.3.99.13), encoded by SJW72_RS25495 [WP_028407381.1].
- FAD + H+ + Palmitoyl-CoA <-> (2E)-Hexadecenoyl-CoA + FADH2 in the cytosol. Palmitoyl-CoA:oxygen 2-oxidoreductase (EC 1.3.3.6, 1.3.8.9, 1.3.99.-), encoded by SJW72_RS25495 [WP_028407381.1].
- FAD + H+ + Hexanoyl-CoA <-> (2E)-Hexenoyl-CoA + FADH2 in the cytosol. Hexanoyl-CoA:(acceptor) 2,3-oxidoreductase (EC 1.3.3.6, 1.3.8.1, 1.3.99.-), encoded by SJW72_RS25495 [WP_028407381.1].

Subsystem: Fatty Acid Degradation